Reactions with no subsystem in Cutibacterium acnes HL050PA1
Subsystem of AGORA2 Cutibacterium acnes HL050PA1, a genome-scale metabolic model of Cutibacterium acnes HL050PA1, version 2.01. It holds 23 reactions and 54 genes.

reaction | equation | compartment | EC | gene rule | PMID
ATP synthase (four protons for one ATP) | ADP [cytosol] + 4 H+ [extracellular space] + phosphate [cytosol] => ATP [cytosol] + H2O [cytosol] + 3 H+ [cytosol] | several | 3.6.3.14 | unknown gene and HMPREF9598_RS04720 and unknown gene and HMPREF9598_RS04715 and HMPREF9598_RS04725 and (HMPREF9598_RS04735 or WP_002516827.1) and HMPREF9598_RS04730 and HMPREF9598_RS04695 and unknown gene | -
cytochrome-c oxidase (2 protons) | 2 Ferrocytochrome C + 2 H+ + 0.5 O2 => 2 Ferricytochrome c + H2O | cytosol | 1.9.3.1 | HMPREF9598_RS07275 or HMPREF9598_RS07270 or HMPREF9598_RS07210 | -
cytochrome-c oxidase (H+/e- = 2) | 2 Ferrocytochrome C [cytosol] + 6 H+ [cytosol] + 0.5 O2 [cytosol] => 2 Ferricytochrome c [cytosol] + H2O [cytosol] + 4 H+ [extracellular space] | several | 1.9.3.1 | HMPREF9598_RS07275 and HMPREF9598_RS07210 and unknown gene and HMPREF9598_RS07270 | -
cytochrome oxidase bd (ubiquinol-8: 2 protons) | 2 H+ [cytosol] + 0.5 O2 [cytosol] + Ubiquinol-8 [cytosol] => H2O [cytosol] + 2 H+ [extracellular space] + Ubiquinone-8 [cytosol] | several | 1.10.3.14 | 765100.3.2043_19.peg or 765100.3.2044_17.peg | -
Fe2 NAD oxidoreductase | 2 Fe2+ + H+ + NAD+ <=> 2 Fe3+ + NADH | cytosol | - | HMPREF9598_RS08230 | -
bio1 | 0.0079397 10-Formyltetrahydrofolate + 0.0079397 2-Demethylmenaquinone 8 + 0.0079397 5-Methyltetrahydrofolate + 0.0079397 acyl carrier protein + 0.0018061 Peptidoglycan polymer (n subunits) + 0.0079397 Adenosylcobalamin + 0.0018061 Anteisoheptadecanoyllipoteichoic acid (n=24), linked, unsubstituted + 0.0018061 Anteisoheptadecanoyllipoteichoic acid (n=24), linked, N-acetyl-D-glucosamine + 0.0018061 Anteisoheptadecanoyllipoteichoic acid (n=24), linked, D-alanine substituted + 0.0018061 Anteisoheptadecanoyllipoteichoic acid (n=24), linked, glucose substituted + 0.26756 L-alanine + 0.0079397 S-Adenosyl-L-methionine + 0.1934 L-arginine + 0.14833 L-asparagine + 0.14833 L-aspartate + 41.2914 ATP + 0.0079397 calcium(2+) + 0.0079397 Chloride + 0.0085871 cardiolipin (tetraoctadecanoyl, n-C18:0) + 0.0085871 cardiolipin (14-methyl-hexadecanoyl, anteiso-C17) + 0.0085871 cardiolipin (15-methyl-hexadecanoyl, iso-C17) + 0.0079397 CoA + 0.0079397 Co2+ + 0.026124 CTP + 0.0079397 Cu2+ + 0.056954 L-cysteine + 0.010721 dATP + 0.016149 dCTP + 0.016149 dGTP + DNA replication + 0.010721 dTTP + 0.0079397 FAD + 0.0079397 Fe2+ + 0.0079397 Fe3+ + 0.261 L-glutamine + 0.261 L-glutamate + 0.40933 Glycine + 0.0018061 glycerol teichoic acid (n=45), linked, unsubstituted + 0.0018061 glycerol teichoic acid (n=45), linked, D-ala substituted + 0.0018061 glycerol teichoic acid (n=45), linked, glucose substituted + 0.0079397 Reduced glutathione + 0.042403 GTP + 41.257 H+ + 0.081948 L-histidine + 0.0018061 Isoheptadecanoyllipoteichoic acid (n=24), linked, unsubstituted + 0.0018061 Isoheptadecanoyllipoteichoic acid (n=24), linked, N-acetyl-D-glucosamine + 0.0018061 Isoheptadecanoyllipoteichoic acid (n=24), linked, D-alanine substituted + 0.0018061 Isoheptadecanoyllipoteichoic acid (n=24), linked, glucose substituted + 0.27043 L-isoleucine + 0.0079397 potassium + 0.34746 L-leucine + 0.3237 L-lysine + 0.1135 L-methionine + 0.0079397 magnesium + 0.0079397 Mn2+ + 0.0079397 Menaquinone 8 + 0.0079397 NAD+ + 0.0079397 NADP+ + 0.0085871 phosphatidylethanolamine (dioctadecanoyl, n-C18:0) + 0.0085871 Phosphatidylethanolamine (14-methyl-hexadecanoyl, anteiso-C17) + 0.0085871 Phosphatidylethanolamine (15-methyl-hexadecanoyl, iso-C17) + 0.0085871 Phosphatidylglycerol (dioctadecanoyl, n-C18:0) + 0.0085871 Phosphatidylglycerol (14-methyl-hexadecanoyl, anteiso-C17) + 0.0085871 Phosphatidylglycerol (15-methyl-hexadecanoyl, iso-C17) + 0.17619 L-phenylalanine + 0.0079397 Protoheme + 0.16103 L-proline + Protein biosynthesis + 0.0079397 Putrescine + 0.0079397 Pyridoxal 5-phosphate + 0.0079397 Ubiquinone-8 + 0.0079397 Riboflavin + RNA transcription + 0.21675 L-serine + 0.0079397 Siroheme + 0.0079397 sulfate + 0.0079397 Spermidine + 0.0018061 Stearoyllipoteichoic acid (n=24), linked, unsubstituted + 0.0018061 Stearoyllipoteichoic acid (n=24), linked, N-acetyl-D-glucosamine + 0.0018061 Stearoyllipoteichoic acid (n=24), linked, D-alanine substituted + 0.0018061 Stearoyllipoteichoic acid (n=24), linked, glucose substituted + 0.0018061 minor teichoic acid (acetylgalactosamine glucose phosphate, n=30) + 0.0079397 5,6,7,8-Tetrahydrofolate + 0.0079397 Thiamine diphosphate + 0.18684 L-threonine + 0.054496 L-tryptophan + 0.11104 L-tyrosine + 0.0018061 Undecaprenyl diphosphate + 0.001806 UDP-D-glucuronate + 0.028225 UTP + 0.30772 L-valine + 0.0079397 Zinc => 0.0072242 Peptidoglycan polymer (n-1 subunits) + 41.257 ADP + 0.0079397 apoprotein + Produced biomass + 0.0079397 Cobinamide + 0.0079397 5,6-Dimethylbenzimidazole + 45.354 H2O + 41.2491 phosphate + 0.18489 Diphosphate | cytosol | - | - | -
flavin reductase (NAD) | H+ + NADH + Riboflavin => NAD+ + Reduced riboflavin | cytosol | 1.5.1.36, 1.5.1.41 | HMPREF9598_RS03345 | -
hydrogenase (ubiquinone-8: 2 protons) | Hydrogen [cytosol] + 2 H+ [cytosol] + Ubiquinone-8 [cytosol] => 2 H+ [extracellular space] + Ubiquinol-8 [cytosol] | several | 1.12.99.6 | unknown genes and HMPREF9598_RS01755 and unknown genes | -
NADH dehydrogenase (ubiquinone-8 ) | H+ + NADH + Ubiquinone-8 => NAD+ + Ubiquinol-8 | cytosol | 1.6.5.3 | WP_002516075.1 or WP_002545049.1 or WP_002524672.1 or WP_002516088.1 or HMPREF9598_RS01860 or WP_002516021.1 | -
NADH dehydrogenase (ubiquinone-8 & 3.5 protons) | 4.5 H+ [cytosol] + NADH [cytosol] + Ubiquinone-8 [cytosol] => 3.5 H+ [extracellular space] + NAD+ [cytosol] + Ubiquinol-8 [cytosol] | several | 1.6.5.3 | HMPREF9598_RS09670 and (HMPREF9598_RS09635 or HMPREF9598_RS09775) and HMPREF9598_RS09645 and (HMPREF9598_RS01310 or HMPREF9598_RS09640) and (HMPREF9598_RS09665 or HMPREF9598_RS09780) and HMPREF9598_RS09655 and HMPREF9598_RS09650 and (HMPREF9598_RS09630 or HMPREF9598_RS09770) and HMPREF9598_RS09625 and HMPREF9598_RS09690 and HMPREF9598_RS09675 and HMPREF9598_RS09685 and HMPREF9598_RS09660 and HMPREF9598_RS09680 | -
Nitrate reductase (Ubiquinol-8) | 2 H+ [cytosol] + Nitrate [cytosol] + Ubiquinol-8 [cytosol] => H2O [cytosol] + 2 H+ [extracellular space] + Nitrite [cytosol] + Ubiquinone-8 [cytosol] | several | 1.7.99.4 | 765100.3.2368_3.peg or 765100.3.2369_4.peg or 765100.3.2370_2.peg or 765100.3.2371_1.peg | -
sn-glycerol 3-phosphate:quinone oxidoreductase | Glycerol 3-phosphate + Chinone <=> Dihydroxyacetone phosphate + Hydroquinone | cytosol | - | WP_002544877.1 | -
Cytochrome oxidase, proton pump (Menaquinol) | 4 H+ [cytosol] + Menaquinol 8 [cytosol] + 0.5 O2 [cytosol] => H2O [cytosol] + 4 H+ [extracellular space] + Menaquinone 8 [cytosol] | several | 1.10.3.12 | 765100.3.818_5.peg or 765100.3.819_6.peg or 765100.3.820_8.peg or 765100.3.832_7.peg | -
NADH dehydrogenase (menaquinone-8 & 0 protons) | H+ + Menaquinone 8 + NADH => Menaquinol 8 + NAD+ | cytosol | 1.6.5.3 | WP_002545049.1 or WP_002516075.1 or WP_002516088.1 or WP_002524672.1 or HMPREF9598_RS01860 or WP_002516021.1 | -
cytochrome oxidase bd (menaquinol-8: 2 protons) | 2 H+ [cytosol] + Menaquinol 8 [cytosol] + 0.5 O2 [cytosol] => H2O [cytosol] + 2 H+ [extracellular space] + Menaquinone 8 [cytosol] | several | 1.10.3.12 | 765100.3.2043_19.peg or 765100.3.2044_17.peg | -
Dimethyl sulfoxide reductase (Menaquinol 8) | Dimethyl sulfoxide + Menaquinol 8 => Dimethyl sulfide + H2O + Menaquinone 8 | cytosol | 1.8.5.3 | HMPREF9598_RS00195 and unknown gene and HMPREF9598_RS00190 | -
Dimethyl sulfoxide reductase (Menaquinol) | Dimethyl sulfoxide [extracellular space] + Menaquinol 8 [cytosol] => Dimethyl sulfide [extracellular space] + H2O [extracellular space] + Menaquinone 8 [cytosol] | several | - | 765100.3.2376_18.peg or 765100.3.2377_16.peg or 765100.3.2378_13.peg or 765100.3.2379_13.peg | -
Nitrate reductase (Menaquinol-8) | 2 H+ [cytosol] + Menaquinol 8 [cytosol] + Nitrate [cytosol] => H2O [cytosol] + 2 H+ [extracellular space] + Menaquinone 8 [cytosol] + Nitrite [cytosol] | several | 1.7.99.4 | 765100.3.2368_3.peg or 765100.3.2369_4.peg or 765100.3.2370_2.peg or 765100.3.2371_1.peg | -
Trimethylamine N-oxide reductase (menaquinol 8) | H+ + Menaquinol 8 + Trimethylamine N-oxide => H2O + Menaquinone 8 + trimethylamine | cytosol | 1.6.6.9 | unknown gene and HMPREF9598_RS00190 and HMPREF9598_RS00195 | -
Dimethyl sulfoxide reductase (Demethylmenaquinol 8) | 2-Demethylmenaquinol 8 + Dimethyl sulfoxide => 2-Demethylmenaquinone 8 + Dimethyl sulfide + H2O | cytosol | 1.8.5.3 | unknown gene and HMPREF9598_RS00190 and HMPREF9598_RS00195 | -
NADH dehydrogenase (demethylmenaquinone-8 & 0 protons) | 2-Demethylmenaquinone 8 + H+ + NADH => 2-Demethylmenaquinol 8 + NAD+ | cytosol | 1.6.5.3 | HMPREF9598_RS01860 or WP_002516021.1 or WP_002545049.1 or WP_002516075.1 or WP_002524672.1 or WP_002516088.1 | -
Dimethyl sulfoxide reductase (2-demethylmenaquinone) | 2-Demethylmenaquinol 8 [cytosol] + Dimethyl sulfoxide [extracellular space] => 2-Demethylmenaquinone 8 [cytosol] + Dimethyl sulfide [extracellular space] + H2O [extracellular space] | several | - | 765100.3.2376_18.peg or 765100.3.2377_16.peg or 765100.3.2378_13.peg or 765100.3.2379_13.peg | -
Trimethylamine N-oxide reductase (demethylmenaquinol 8) | 2-Demethylmenaquinol 8 + H+ + Trimethylamine N-oxide => 2-Demethylmenaquinone 8 + H2O + trimethylamine | cytosol | 1.6.6.9 | unknown gene and HMPREF9598_RS00190 and HMPREF9598_RS00195 | -